One subsystem of AGORA 1.03 Lactobacillus paracasei subsp. paracasei ATCC 25302, a genome-scale metabolic model of Lactobacillus paracasei subsp. paracasei ATCC 25302: 3 reactions and 4 genes.

reaction | equation | compartment | EC | gene rule | PMID
2-Oxobutanoate formate lyase | 2-Oxobutanoate + CoA => Formate + Propanoyl-CoA | cytosol | 2.3.1, 2.3.1.54 | 525337.3.peg.59 | -
Phosphate acetyltransferase | phosphate + Propanoyl-CoA => CoA + Propanoyl phosphate | cytosol | 2.3.1.222, 2.3.1.8 | 525337.3.peg.455 | -
Propionate kinase | ADP + Propanoyl phosphate <=> ATP + propionate | cytosol | 2.7.2.15 | 525337.3.peg.1615 or 525337.3.peg.1707 | -

Genes: 525337.3.peg.59, 525337.3.peg.1615, 525337.3.peg.1707, 525337.3.peg.455

Subsystem: Propanoate metabolism